Nitrogen metabolism in Bartonella australis (strain Aust/NH1)
Subsystem of Path2Models BMID000000142495, a genome-scale metabolic model of Bartonella australis (strain Aust/NH1). It holds 6 reactions and 5 genes.
The model assigns no subsystems; reactions are grouped by the KEGG pathway of their KEGG reaction, so a group may be only a fragment of its pathway. Arrows are two-way because the pipeline did not curate directions.

- H(+) + L-glutamine zwitterion + ADP + phosphate <=> NH4(+) + ATP + L-glutamate in the intracellular. L-Glutamate:ammonia ligase (ADP-forming) (EC 6.3.1.2), encoded by BAnh1_02150 or BAnh1_07510.
- H2O + NAD(+) + L-glutamate <=> H(+) + NADH(2-) + NH4(+) + 2-oxoglutarate in the intracellular. L-glutamate:NAD+ oxidoreductase (deaminating) (EC 1.4.1.2, 1.4.1.3, 1.4.1.4), encoded by BAnh1_12390 or BAnh1_08680.
- H(+) + NADH(2-) + 2-oxoglutarate + L-glutamine zwitterion <=> NAD(+) + 2 L-glutamate in the intracellular. L-glutamate:NAD+ oxidoreductase (transaminating) (EC 1.4.1.14), encoded by BAnh1_08680 or BAnh1_12390.
- H(+) + 2-oxoglutarate + L-glutamine zwitterion + NADPH <=> NADP(+) + 2 L-glutamate in the intracellular. L-Glutamate:NADP+ oxidoreductase (transaminating) (EC 1.4.1.13), encoded by BAnh1_08680 or BAnh1_12390.
- H2O + NADP(+) + L-glutamate <=> H(+) + NH4(+) + 2-oxoglutarate + NADPH in the intracellular. L-Glutamate:NADP+ oxidoreductase (deaminating) (EC 1.4.1.13, 1.4.1.2, 1.4.1.3, 1.4.1.4), encoded by BAnh1_08680 or BAnh1_12390.
- H(+) + bicarbonate <=> CO(2) + H2O in the intracellular. carbonate hydro-lyase (carbon-dioxide-forming) (EC 1.6.5.4, 4.2.1.1), encoded by BAnh1_12380.